A KEGG organism pathway
Organism: Escherichia coli APEC O1 (APEC) (Prokaryotes > Bacteria > Enterobacteria > Escherichia)
The steps and any description are KEGG's general ones. This genome's genes are matched to them by orthology.

[Reaction sequence 1]
1) 5-(2-Hydroxyethyl)-4-methylthiazole => 4-Methyl-5-(2-phosphooxyethyl)thiazole. ATP + 5-(2-Hydroxyethyl)-4-methylthiazole <=> ADP + 4-Methyl-5-(2-phosphooxyethyl)thiazole (R04448, EC 2.7.1.50). Catalysed by hydroxyethylthiazole kinase: thiM (APECO1_4441).
2) New starting compound: 4-Amino-5-hydroxymethyl-2-methylpyrimidine => 4-Amino-2-methyl-5-(phosphooxymethyl)pyrimidine. ATP + 4-Amino-5-hydroxymethyl-2-methylpyrimidine <=> ADP + 4-Amino-2-methyl-5-(phosphooxymethyl)pyrimidine (R03471, EC 2.7.1.49). Catalysed by hydroxymethylpyrimidine/phosphomethylpyrimidine kinase: thiD (APECO1_4442).
3) 4-Amino-2-methyl-5-(phosphooxymethyl)pyrimidine => 4-Amino-5-hydroxymethyl-2-methylpyrimidine diphosphate. ATP + 4-Amino-2-methyl-5-(phosphooxymethyl)pyrimidine <=> ADP + 4-Amino-5-hydroxymethyl-2-methylpyrimidine diphosphate (R04509, EC 2.7.4.7). Catalysed by hydroxymethylpyrimidine/phosphomethylpyrimidine kinase: thiD.
4) 4-Amino-5-hydroxymethyl-2-methylpyrimidine diphosphate + 4-Methyl-5-(2-phosphooxyethyl)thiazole => Thiamin monophosphate. 4-Amino-5-hydroxymethyl-2-methylpyrimidine diphosphate + 4-Methyl-5-(2-phosphooxyethyl)thiazole <=> Diphosphate + Thiamin monophosphate (R03223, EC 2.5.1.3). Catalysed by thiamine-phosphate pyrophosphorylase: thiE (APECO1_24812).

[Reaction sequence 2 (genes listed for only part of it)]
1) Sulfur-carrier protein => Adenylyl-[sulfur-carrier protein]. Sulfur-carrier protein + ATP <=> Adenylyl-[sulfur-carrier protein] + Diphosphate (R07459, EC 2.7.7.73). Catalysed by sulfur carrier protein ThiS adenylyltransferase: thiF (APECO1_2482).
2) Adenylyl-[sulfur-carrier protein] => Thiocarboxy-[sulfur-carrier protein]. [Enzyme]-S-sulfanylcysteine + Adenylyl-[sulfur-carrier protein] + Reduced acceptor <=> AMP + Thiocarboxy-[sulfur-carrier protein] + [Enzyme]-cysteine + Acceptor (R07461, EC 2.8.1.4). Catalysed by tRNA uracil 4-sulfurtransferase: thiI (APECO1_1588).
3) New starting compound: L-Tyrosine => Iminoglycine. L-Tyrosine + S-Adenosyl-L-methionine + Reduced acceptor <=> Iminoglycine + 4-Cresol + 5'-Deoxyadenosine + L-Methionine + Acceptor (R10246, EC 4.1.99.19). Catalysed by 2-iminoacetate synthase: thiH (APECO1_2484).
4) 1-Deoxy-D-xylulose 5-phosphate + Iminoglycine + Thiocarboxy-[sulfur-carrier protein] => 2-[(2R,5Z)-2-Carboxy-4-methylthiazol-5(2H)-ylidene]ethyl phosphate. 1-Deoxy-D-xylulose 5-phosphate + Iminoglycine + Thiocarboxy-[sulfur-carrier protein] <=> 2-[(2R,5Z)-2-Carboxy-4-methylthiazol-5(2H)-ylidene]ethyl phosphate + Sulfur-carrier protein + 2 H2O (R10247, EC 2.8.1.10). Catalysed by thiazole synthase: thiG (APECO1_2483).
5) 2-[(2R,5Z)-2-Carboxy-4-methylthiazol-5(2H)-ylidene]ethyl phosphate => 2-(2-Carboxy-4-methylthiazol-5-yl)ethyl phosphate. Reaction R09977. No gene is listed for this step.
6) New starting compound: Aminoimidazole ribotide => 4-Amino-2-methyl-5-(phosphooxymethyl)pyrimidine. Aminoimidazole ribotide + S-Adenosyl-L-methionine <=> 4-Amino-2-methyl-5-(phosphooxymethyl)pyrimidine + 5'-Deoxyadenosine + L-Methionine + Formate + CO (R03472, EC 4.1.99.17). Catalysed by phosphomethylpyrimidine synthase: thiC (APECO1_2481).
7) 4-Amino-2-methyl-5-(phosphooxymethyl)pyrimidine => 4-Amino-5-hydroxymethyl-2-methylpyrimidine diphosphate. Reaction R04509 (thiD), as in step 3 of reaction sequence 1.
8) 4-Amino-5-hydroxymethyl-2-methylpyrimidine diphosphate + 2-(2-Carboxy-4-methylthiazol-5-yl)ethyl phosphate => Thiamin monophosphate. 4-Amino-5-hydroxymethyl-2-methylpyrimidine diphosphate + 2-(2-Carboxy-4-methylthiazol-5-yl)ethyl phosphate <=> Thiamin monophosphate + Diphosphate + CO2 (R10712, EC 2.5.1.3). Catalysed by thiamine-phosphate pyrophosphorylase: thiE.
9) Thiamin monophosphate => Thiamin diphosphate. ATP + Thiamin monophosphate <=> ADP + Thiamin diphosphate (R00617, EC 2.7.4.16). Catalysed by thiamine-monophosphate kinase: thiL (APECO1_1593).

[Further reactions]
  Thiamin monophosphate => Thiamine. Thiamin monophosphate + H2O <=> Thiamine + Orthophosphate (R02135, EC 3.1.3.1, 3.1.3.100). Catalysed by alkaline phosphatase: phoA (APECO1_1625); ribosome biogenesis GTPase / thiamine phosphate phosphatase: yjeQ (APECO1_2228).
  Thiamin diphosphate => Thiamin monophosphate. Thiamin diphosphate + H2O <=> Thiamin monophosphate + Orthophosphate (R00615, EC 3.6.1.-). Catalysed by ribosome biogenesis GTPase / thiamine phosphate phosphatase: yjeQ.
  Thiamin diphosphate => Thiamin triphosphate. Thiamin diphosphate + ADP <=> Thiamin triphosphate + AMP (R11319, EC 2.7.4.3). Catalysed by adenylate kinase: adk (APECO1_1541).
  Thiamine => Thiamin monophosphate. ATP + Thiamine <=> ADP + Thiamin monophosphate (R02134, EC 2.7.1.89). Catalysed by thiamine kinase: ycfN (APECO1_187).
  D-Glyceraldehyde 3-phosphate + Pyruvate => 1-Deoxy-D-xylulose 5-phosphate. Pyruvate + D-Glyceraldehyde 3-phosphate <=> 1-Deoxy-D-xylulose 5-phosphate + CO2 (R05636, EC 2.2.1.7). Catalysed by 1-deoxy-D-xylulose-5-phosphate synthase: dxs (APECO1_1590).
  [Enzyme]-cysteine + L-Cysteine => [Enzyme]-S-sulfanylcysteine. [Enzyme]-cysteine + L-Cysteine <=> [Enzyme]-S-sulfanylcysteine + L-Alanine (R07460, EC 2.8.1.7). Catalysed by cysteine desulfurase: iscS (APECO1_3995).

This pathway is Thiamine metabolism - Escherichia coli APEC O1 (APEC).
KEGG pathway ecv00730
Class: Metabolism > Metabolism of cofactors and vitamins

[Modules complete in this genome]
  Thiamine salvage pathway, HMP/HET => TMP (M00899)
